L-cysteine biosynthesis I in an organism or community that the file does not name
Subsystem of model_rs_dm (Subasree514/Flux_Simulations), a genome-scale metabolic model of an organism or community that the file does not name. It holds 3 reactions.

1. SERINE-O-ACETTRAN-RXN:Serine O-acetyltransferase (SERINE_O_ACETTRAN_RXN_c), EC 2.3.1.30
   ACETYL-COA + L-Serine → O-Acetyl-L-serine + CO-A  (cytoplasm)

2. ACSERLY-RXN:Cysteine synthase (ACSERLY_RXN_c), EC 2.5.1.47
   O-Acetyl-L-serine + H2S → Acetate + L-Cysteine + H+  (cytoplasm)

3. SERINE-O-ACETTRAN-RXN:Serine O-acetyltransferase (SERINE_O_ACETTRAN_RXN_p), EC 2.3.1.30
   ACETYL-COA + L-Serine → O-Acetyl-L-serine + CO-A  (plastid)